Pentose phosphate pathway in Paenibacillus chondroitinus
Subsystem of 59842.0 (lanl/friendlyNets), a genome-scale metabolic model of Paenibacillus chondroitinus. It holds 21 reactions and 34 genes.
The model file names no subsystems; reactions are grouped by the subsystem or pathway that their identifiers have in BiGG, VMH, KEGG or MetaCyc, so a group may be only a fragment of its pathway.

reaction | equation | compartment | EC | gene rule | PMID
rxn01108_c0: beta-D-Glucose:NAD+ 1-oxoreductase | beta-D-Glucose + NAD <-> Gluconolactone + NADH + H+ | cytosol | 1.1.1.118, 1.1.1.47 | WP_127458047.1 | -
rxn01109_c0: beta-D-Glucose:NADP+ 1-oxoreductase | NADP + beta-D-Glucose <-> NADPH + H+ + Gluconolactone | cytosol | 1.1.1.119, 1.1.1.47 | WP_127458047.1 | -
rxn01107_c0: D-Glucono-1,5-lactone lactonohydrolase | H2O + Gluconolactone -> H+ + GLCN | cytosol | 3.1.1.17 | WP_127456029.1 | -
rxn01121_c0: D-gluconate hydro-lyase (2-dehydro-3-deoxy-D-gluconate-forming) | GLCN -> 2-keto-3-deoxygluconate + H2O | cytosol | 4.2.1.140, 4.2.1.39 | WP_164819720.1 | -
rxn01123_c0: ATP:2-dehydro-3-deoxy-D-gluconate 6-phosphotransferase | ATP + 2-keto-3-deoxygluconate -> ADP + H+ + 2-Keto-3-deoxy-6-phosphogluconate | cytosol | 2.7.1.178, 2.7.1.45 | WP_127455093.1 | -
rxn03884_c0: 2-dehydro-3-deoxy-D-gluconate-6-phosphate D-glyceraldehyde-3-phosphate-lyase | 2-Keto-3-deoxy-6-phosphogluconate <-> Pyruvate + Glyceraldehyde3-phosphate | cytosol | 4.1.2.-, 4.1.2.14 | WP_127455096.1 or WP_164819728.1 or WP_127458052.1 | -
rxn01333_c0: sedoheptulose-7-phosphate:D-glyceraldehyde-3-phosphate glyceronetransferase | Glyceraldehyde3-phosphate + Sedoheptulose7-phosphate <-> D-fructose-6-phosphate + D-Erythrose4-phosphate | cytosol | 2.2.1.2 | WP_127458268.1 | -
rxn00784_c0: 2-deoxy-D-ribose-5-phosphate acetaldehyde-lyase (D-glyceraldehyde-3-phosphate-forming) | deoxyribose-5-phosphate <-> Acetaldehyde + Glyceraldehyde3-phosphate | cytosol | 4.1.2.4 | WP_127448938.1 or WP_127449797.1 or WP_127448996.1 | -
rxn01200_c0: Sedoheptulose-7-phosphate:D-glyceraldehyde-3-phosphate glycolaldehyde transferase | Glyceraldehyde3-phosphate + Sedoheptulose7-phosphate <-> ribose-5-phosphate + D-Xylulose5-phosphate | cytosol | 2.2.1.1 | WP_127450312.1 or WP_127450314.1 or WP_127455459.1 or WP_246069363.1 | -
rxn00777_c0: D-ribose-5-phosphate aldose-ketose-isomerase | ribose-5-phosphate <-> D-Ribulose5-phosphate | cytosol | 5.3.1.6 | WP_127453447.1 or WP_127450518.1 | -
rxn01116_c0: D-Ribulose-5-phosphate 3-epimerase | D-Ribulose5-phosphate <-> D-Xylulose5-phosphate | cytosol | 5.1.3.1 | WP_127452215.1 | -
rxn03643_c0: D-arabino-hex-3-ulose-6-phosphate formaldehyde-lyase (D-ribulose-5-phosphate-forming) | Formaldehyde + D-Ribulose5-phosphate <-> D-arabino-6-Phospho-hex-3-ulose | cytosol | 4.1.2.43 | WP_127455616.1 | -
rxn00770_c0: ATP:D-ribose-5-phosphate diphosphotransferase | ATP + ribose-5-phosphate <-> AMP + H+ + PRPP | cytosol | 2.7.6.1 | WP_127458367.1 | -
rxn00778_c0: D-Ribose 1,5-phosphomutase | Ribose 1-phosphate <-> ribose-5-phosphate | cytosol | 5.4.2.2, 5.4.2.7 | WP_127458232.1 | -
rxn01279_c0: D-Gluconate:(acceptor) 2-oxidoreductase | FAD + H+ + GLCN <-> 2-Dehydro-D-gluconate + FADH2 | cytosol | 1.1.99.3 | WP_127456553.1 or WP_127456554.1 | -
rxn01275_c0: ATP:D-Gluconate 6-phosphotransferase | ATP + GLCN -> ADP + H+ + 6-Phospho-D-gluconate | cytosol | 2.7.1.12 | WP_127452173.1 or WP_127452121.1 or WP_246069026.1 or WP_127450479.1 | -
rxn01115_c0: 6-Phospho-D-gluconate:NADP+ 2-oxidoreductase (decarboxylating) | NADP + 6-Phospho-D-gluconate -> NADPH + CO2 + D-Ribulose5-phosphate | cytosol | 1.1.1.351, 1.1.1.44 | WP_127457221.1 or WP_127452124.1 | -
rxn00772_c0: ATP:D-ribose 5-phosphotransferase | ATP + D-Ribose -> ADP + H+ + ribose-5-phosphate | cytosol | 2.7.1.15 | WP_127453620.1 or WP_127458490.1 | -
rxn01476_c0: 6-Phospho-D-glucono-1,5-lactone lactonohydrolase | 6-phospho-D-glucono-1-5-lactone + H2O -> H+ + 6-Phospho-D-gluconate | cytosol | 3.1.1.31 | WP_127456948.1 or WP_164819497.1 or WP_127450136.1 | -
rxn01986_c0: 2-Deoxy-D-ribose 1-phosphate 1,5-phosphomutase | deoxyribose-1-phosphate <-> deoxyribose-5-phosphate | cytosol | 5.4.2.7 | WP_127458232.1 | -
rxn01987_c0: Deoxyribokinase | ADP + H+ + deoxyribose-5-phosphate <-> Thyminose + ATP | cytosol | 2.7.1.15 | WP_127453620.1 or WP_127458490.1 | -